One subsystem of Path2Models BMID000000141319, a genome-scale metabolic model of Staphylococcus aureus (strain Newman): 2 reactions and 1 gene.
The model assigns no subsystems; reactions are grouped by the KEGG pathway of their KEGG reaction, so a group may be only a fragment of its pathway. Arrows are two-way because the pipeline did not curate directions.

reaction | equation | compartment | EC | gene rule | PMID
retinol:NAD+ oxidoreductase | H(+) + NADH(2-) + retinal <=> all-trans-retinol + NAD(+) | intracellular | 1.1.1.1, 1.1.1.105 | NWMN_0577 | -
retinol: NADP+ oxidoreductase | H(+) + retinal + NADPH <=> all-trans-retinol + NADP(+) | intracellular | 1.1.1.-, 1.1.1.105, 1.1.1.300 | NWMN_0577 | -

Subsystem: Retinol metabolism